A KEGG organism pathway
Organism: Rhodoferax sp. AJA081-3 (Prokaryotes > Bacteria > Betaproteobacteria > Rhodoferax)
Projected from a reference pathway through KEGG orthologs, so not all of it need apply to this organism.

Interactions and regulation (reference wiring, genes placed by orthology)
  Key: -> activation, -| inhibition, => induced expression, =| repressed expression, --- binding, -+- dissociation, ..> indirect effect, -/- lost interaction, ... state change.
  HZ993_03760 [cheA] group (HZ993_03760 [cheA], HZ993_04160 [cheA], HZ993_04185 [cheA], HZ993_10740 [cheA], HZ993_12500 [cheA], HZ993_20385 [cheA]) -> cheY group (cheY, HZ993_00580 [cheY], HZ993_03770 [cheY], HZ993_04180 [cheY], HZ993_10745 [cheY], HZ993_20390 [cheY]); HZ993_03735 [cheB]/HZ993_10720 [cheB]; HZ993_15865 [cheV] (phosphorylation)
  HZ993_03735 [cheB]/HZ993_10720 [cheB] -> HZ993_01570 [mcp] group (HZ993_01570 [mcp], HZ993_01850 [mcp], HZ993_02515 [mcp], HZ993_03755 [mcp], HZ993_03775 [mcp], HZ993_04120 [mcp], HZ993_04725 [mcp], HZ993_05960 [mcp], HZ993_06745 [mcp], HZ993_07830 [mcp], HZ993_09910 [mcp], HZ993_10035 [mcp], HZ993_11435 [mcp], HZ993_11500 [mcp], HZ993_15120 [mcp], HZ993_17070 [mcp], HZ993_18955 [mcp], HZ993_19745 [mcp], HZ993_22200 [mcp], HZ993_22990 [mcp], HZ993_23915 [mcp]); HZ993_04815 [aer] (demethylation, inhibition)
  HZ993_04815 [aer] -> the complex of HZ993_01490 [cheW]/HZ993_03750 [cheW]/HZ993_10735 [cheW] + HZ993_03760 [cheA] group
  HZ993_01570 [mcp] group -> the complex of HZ993_01490 [cheW]/HZ993_03750 [cheW]/HZ993_10735 [cheW] + HZ993_03760 [cheA] group
  cheY group ..> the complex of fliN + fliM + fliG
  the complex of fliN + fliM + fliG ..> the complex of motA + motB
  cheD/HZ993_03740 [cheD] -> HZ993_01570 [mcp] group; HZ993_04815 [aer]
  HZ993_03745 [cheR]/HZ993_10730 [cheR] -> HZ993_01570 [mcp] group; HZ993_04815 [aer] (methylation, inhibition)
  HZ993_20395 [cheX] -| cheY group (dephosphorylation)
  fliN -| cheY group (dephosphorylation)
  Maltose -> malE
  Dipeptide -> HZ993_02745 [dppA]

Genes
  HZ993_01570: Tar ligand binding domain-containing protein [K03406]
  HZ993_01850: chemotaxis protein [K03406]
  HZ993_02515: HAMP domain-containing protein [K03406]
  HZ993_03755: MCP four helix bundle domain-containing protein [K03406]
  HZ993_03775: chemotaxis protein [K03406]
  HZ993_04120: MCP four helix bundle domain-containing protein [K03406]
  HZ993_04725: cache domain-containing protein [K03406]
  HZ993_05960: cache domain-containing protein [K03406]
  HZ993_06745: MCP four helix bundle domain-containing protein [K03406]
  HZ993_07830: HAMP domain-containing protein [K03406]
  HZ993_09910: MCP four helix bundle domain-containing protein [K03406]
  HZ993_10035: cache domain-containing protein [K03406]
  HZ993_11435: HAMP domain-containing protein [K03406]
  HZ993_11500: MCP four helix bundle domain-containing protein [K03406]
  HZ993_15120: HAMP domain-containing protein [K03406]
  HZ993_17070: MCP four helix bundle domain-containing protein [K03406]
  HZ993_18955: MCP four helix bundle domain-containing protein [K03406]
  HZ993_19745: HAMP domain-containing protein [K03406]
  HZ993_22200: Cache 3/Cache 2 fusion domain-containing protein [K03406]
  HZ993_22990: HAMP domain-containing protein [K03406]
  HZ993_23915: MCP four helix bundle domain-containing protein [K03406]
  HZ993_04815: PAS domain-containing protein [K03776]
  malE (HZ993_06370): maltose/maltodextrin ABC transporter substrate-binding protein MalE [K10108]
  HZ993_02745: ABC transporter substrate-binding protein [K12368]
  HZ993_03760: chemotaxis protein CheA [K03407; EC 2.7.13.3]
  HZ993_04160: Hpt domain-containing protein [K03407; EC 2.7.13.3]
  HZ993_04185: MCP four helix bundle domain-containing protein [K03407; EC 2.7.13.3]
  HZ993_10740: chemotaxis protein CheW [K03407; EC 2.7.13.3]
  HZ993_12500: Hpt domain-containing protein [K03407; EC 2.7.13.3]
  HZ993_20385: Hpt domain-containing protein [K03407; EC 2.7.13.3]
  HZ993_01490: chemotaxis protein CheW [K03408]
  HZ993_03750: chemotaxis protein CheW [K03408]
  HZ993_10735: chemotaxis protein CheW [K03408]
  HZ993_00580: response regulator [K03413]
  HZ993_03770: response regulator [K03413]
  HZ993_04180: response regulator [K03413]
  HZ993_10745: response regulator [K03413]
  cheY (HZ993_10990): chemotaxis response regulator CheY [K03413]
  HZ993_20390: response regulator [K03413]
  HZ993_20395: chemotaxis protein CheX [K03409]
  HZ993_03735: chemotaxis response regulator protein-glutamate methylesterase [K03412; EC 3.1.1.61, 3.5.1.44]
  HZ993_10720: chemotaxis response regulator protein-glutamate methylesterase [K03412; EC 3.1.1.61, 3.5.1.44]
  HZ993_15865: chemotaxis protein CheV [K03415]
  HZ993_03740: chemotaxis protein CheD [K03411; EC 3.5.1.44]
  cheD (HZ993_10725): chemoreceptor glutamine deamidase CheD [K03411; EC 3.5.1.44]
  HZ993_03745: protein-glutamate O-methyltransferase CheR [K00575; EC 2.1.1.80]
  HZ993_10730: methyltransferase domain-containing protein [K00575; EC 2.1.1.80]
  fliG (HZ993_10820): flagellar motor switch protein FliG [K02410]
  fliM (HZ993_10790): flagellar motor switch protein FliM [K02416]
  fliN (HZ993_10785): flagellar motor switch protein FliN [K02417]
  motA (HZ993_10980): flagellar motor stator protein MotA [K02556]
  motB (HZ993_10985): flagellar motor protein MotB [K02557]

This pathway is Bacterial chemotaxis - Rhodoferax sp. AJA081-3.
KEGG pathway rhoa02030
Class: Cellular Processes > Cell motility
